iAN1128_sucrose (SBGlab/PROMICON): Reactions with no subsystem
Organism: an organism or community that the file does not name
135 reactions and 155 genes.

- ADP + 3-Hydroxypropionyl-CoA + Orthophosphate <=> ATP + CoA + 3-Hydroxypropanoate in the cytosol. 3-Hydroxypropionyl-CoA synthase, encoded by RPA0221 or RPA1003 or RPA1412 or RPA2146.
- 2 ATP + NAD + 2-Octaprenyl-3-methyl-6-methoxy-1,4-benzoquinone + 3 H2O => NADH + 2 ADP + 2-Octaprenyl-3-methyl-5-hydroxy-6-methoxy-1,4-benzoquinone + 3 H + 2 Orthophosphate in the cytosol. 2-Octaprenyl-3-methyl-6-methoxy-1,4-benzoquinone hydroxylase (anaerobic), encoded by gapfilled.
- ATP + H2O => ADP + H + Orthophosphate in the cytosol. ATP phosphohydrolase, encoded by RPA2811.
- NAD + (-)-Citronellol => NADH + (S)-(-)-Citronellal + H in the cytosol. citronellol dehydrogenase, encoded by RPA0024.
- NAD + 13(1)-Hydroxy-magnesium-protoporphyrinIX13-monomethylester <=> NADH + 13(1)-Oxo-magnesium-protoporphyrinIX13-monomethylester + H in the cytosol. XR248, encoded by RPA1668.
- NAD + 13(1)-Oxo-magnesium-protoporphyrinIX13-monomethylester <=> NADH + Divinylprotochlorophyllide + 2 H in the cytosol. XR249, encoded by RPA1668.
- Biomass => in the extraorganism. Biomass exchange, encoded by gapfilled.
- 4-Coumaroyl-CoA + H2O => Acetyl-CoA + p-Hydroxybenzaldehyde in the cytosol. XR225, encoded by RPA1786.
- Acetyl-CoA + Carboxybiotin-carboxyl-carrierprotein + H <=> Malonyl-CoA + Holo-[carboxylase] in the cytosol. Acetyl-CoAcarbon-dioxide ligase (ADP-forming), encoded by RPA0508 and RPA0071 and RPA2435 and RPA2436.
- 53.65 ATP + 0.005122 NAD + 0.0001287 NADH + 0.0009586 NADPH + 0.0003205 NADP + 0.0004807 CoA + 0.0006381 FAD + 0.0006381 Pyridoxalphosphate + 0.0006381 S-Adenosyl-L-methionine + 0.0007984 Acetyl-CoA + 0.0401 GTP + 0.0331 CTP + 0.0006381 Thiamindiphosphate + 0.0289 UTP + 8.871e-05 Malonyl-CoA + 0.0004807 Succinyl-CoA + 0.0006381 Tetrahydrofolate + 0.0086 dATP + 0.0001057 Phosphatidylcholine (Light Anaerobic) + 0.0006381 10-Formyltetrahydrofolate + 0.0006381 Chorismate + 0.0006381 Riboflavin + 0.016 dGTP + 0.0003221 Phosphatidylglycerol (Light Anaerobic) + 0.0005587 Phosphatidylethanolamine (Light Anaerobic) + 0.0006381 Ubiquinol + 0.0006381 5-Methyltetrahydrofolate + 0.0006381 5,10-Methenyltetrahydrofolate + 0.016 dCTP + 0.0086 dTTP + 0.4321 Glycogen + 0.0006381 Siroheme + 0.6596 L-Alanyl-tRNA + 0.1811 L-Lysyl-tRNA + 0.5183 L-Leucyl-tRNA(Leu) + 0.3608 L-Arginyl-tRNA + 0.169 L-Glutaminyl-tRNA(Gln) + 0.431 Glycyl-tRNA(Gly) + 0.1208 L-Methionyl-tRNA (Met) + 0.288 L-Seryl-tRNA(Ser) + 0.3862 L-Valyl-tRNA(Val) + 0.2778 L-Prolyl-tRNA(Pro) + 0.1145 L-Tyrosyl-tRNA(Tyr) + 0.2911 L-Aspartyl-tRNA(Asp) + 0.2691 L-Glutamyl-tRNA(Glu) + 0.1018 L-Histidyl-tRNA(His) + 0.2816 L-Threonyl-tRNA(Thr) + 0.04384 L-Cysteinyl-tRNA(Cys) + 0.2712 L-Isoleucyl-tRNA(Ile) + 0.133 Asparaginyl-tRNA(Asn) + 0.1875 L-Phenylalanyl-tRNA(Phe) + 0.06589 L-Tryptophanyl-tRNA(Trp) + 2.773e-05 zeta-Carotene + 2.783e-05 Neurosporene + 0.0002793 Lycopene + 5.679e-05 Cardiolipin (Light Anaerobic) + 0.1163 Poly-beta-hydroxybutyrate + 0.001207 Bacteriochlorophyll a + 0.01616 [GlcNAc-(1->4)-Mur2Ac(oyl-L-Ala-g-D-Glu-A2pm-D-Ala-D-Ala)]n- + 0.0006381 HemeO + 0.0002513 Spirilloxanthin + 0.0001055 Rhodopinal + 0.002688 Rhodopinal glucoside + 0.001135 rhodopin + 2.618e-05 1,1'-Dihydroxylycopene + 0.0008842 Lipopolysaccharide + 0.01272 Calcium + 0.01272 Chloride + 0.008486 Co2 + 0.008486 Cu2+ + 0.01909 Fe2 + 0.01909 Fe3 + 0.0006381 Glutathione + 58.7721 H2O + 0.4765 Potassium + 0.0212 Magnesium + 0.008486 Mn2 + 0.008487 Molybdate + 0.03186 NH3 + 0.0006381 Heme + 0.003409 Putrescine + 0.0106 Sulfate + 0.0006897 Spermidine + 0.008486 Zinc => 53.62 ADP + 0.1145 tRNA(Tyr) + 0.6596 tRNA(Ala) + 0.3608 tRNA(Arg) + 0.133 tRNA(Asn) + 0.2911 tRNA(Asp) + 0.04384 tRNA(Cys) + 0.169 tRNA(Gln) + 0.2691 tRNA(Glu) + 0.431 tRNA(Gly) + 0.1018 tRNA(His) + 0.2712 tRNA(Ile) + 0.5183 tRNA(Leu) + 0.1811 tRNA(Lys) + 0.1208 tRNA(Met) + 0.1875 tRNA(Phe) + 0.2778 tRNA(Pro) + 0.288 tRNA(Ser) + 0.2816 tRNA(Thr) + 0.06589 tRNA(Trp) + 0.3862 tRNA(Val) + Biomass + 53.62 H + 53.62 Orthophosphate in the cytosol. Biomass, encoded by gapfilled.
- ATP + HCO3- + Holo-[carboxylase] <=> ADP + Carboxybiotin-carboxyl-carrierprotein + H + Orthophosphate in the cytosol. biotin-carboxyl-carrier-proteincarbon-dioxide ligase (ADP-forming), encoded by RPA2435 and RPA2436 and RPA2936.
- ATP + 2 Acetyl-CoA + 23 UDP-glucose + 30 UDP-N-acetyl-D-glucosamine + 10 UDP-D-galactose + UTP + 23 GDP-mannose + 2 D-Glucosamine6-phosphate + 25 CMP-3-deoxy-D-manno-octulosonate + 2 (3R)-3-Hydroxypalmitoyl-[acyl-carrierprotein] + 4 (3R)-3-Hydroxytetradecanoyl-[acyl-carrierprotein] + 11 ADP-L-glycero-D-manno-heptose + 2 L-Glutamine + H2O => 12 ADP + 2 CoA + Diphosphate + 64 UDP + 23 GDP + 25 CMP + 6 Acyl-carrierprotein + Lipopolysaccharide + 2 L-Glutamate + 4 H in the cytosol. LPS biosynthesis (RPA), encoded by gapfilled.
- ATP + 10-Formyltetrahydrofolate + L-Glutamate => ADP + 10-FormyltetrahydrofolylL-glutamate + H + Orthophosphate in the cytosol. 10-FormyltetrahydrofolateL-glutamate ligase (ADP-forming), encoded by RPA0072.
- NAD + 4-Hydroxybenzylalcohol <=> NADH + p-Hydroxybenzaldehyde + H in the cytosol. 4-hydroxy-benzyl-alcohol dehydrogenase, encoded by gapfilled.
- 1,1'-Dihydroxylycopene <=> rhodopin + H2O in the cytosol. 1,1'-dihydroxy-1,1',2,2'-tetrahydrolycopene hydro-lyase (1-hydroxy-1,2-dihydrolycopene-forming), encoded by RPA1517.
- ATP => Diphosphate + 2',3'-CyclicAMP in the cytosol. ATP pyrophosphate-lyase (cyclizing), encoded by RPA0786 or RPA1202 or RPA1582 or RPA1796 or RPA1965 or RPA2291.
- Thioredoxin + O-Acetyl-L-serine + Thiosulfate <=> Sulfite + Thioredoxindisulfide + Acetate + L-Cysteine + H in the cytosol. cysteine synthase (Thiosulfate), encoded by RPA0557 or RPA1569 or RPA2349 or RPA2350 or RPA2362 or RPA2568 or RPA2763 or RPA4251 or RPA4591.
- ATP + L-Tyrosine + 1-Deoxy-D-xylulose5-phosphate + L-Cysteine => Diphosphate + AMP + L-Alanine + 4-Methyl-5-(2-phosphoethyl)-thiazole + 4-Hydroxybenzylalcohol + CO2 + H2O + H in the cytosol. thiazole phosphate synthesis, encoded by (RPA1424 and RPA3574 and RPA3575 and RPA0086) or (RPA2463 and RPA3574 and RPA3575 and RPA0086) or (RPA2467 and RPA3574 and RPA3575 and RPA0086) or (RPA4608 and RPA3574 and RPA3575 and RPA0086).
- Adenosine3',5'-bisphosphate + H2O => AMP + Orthophosphate in the cytosol. Adenosine 3',5'-bisphosphate 3'-phosphohydrolase, encoded by RPA1625.
- => Co2 in the extraorganism. Cobalt exchange, encoded by gapfilled.
- Co2 => in the extraorganism. Cobalt exchange, encoded by gapfilled. Closed in the default model.
- 100 ATP + 1,2-Diacyl-sn-glycerol (Light Anaerobic) <=> 100 ADP + Phosphatidate (Light Anaerobic) + 100 H in the cytosol. ATP:1,2-diacylglycerol 3-phosphotransferase, encoded by RPA1985.
- Ubiquinone-8 + sn-Glycerol3-phosphate => Glyceronephosphate + Ubiquinol in the cytosol. glycerol-3-phosphate dehydrogenase (ubiquinone-8), encoded by RPA4410.
- Glyceronephosphate + H2O => 1,3-Dihydroxypropan-2-one + Orthophosphate in the cytosol. Glycerone phosphate phosphohydrolase (alkaline optimum), encoded by RPA0391 or RPA4514.
- D-Mannose6-phosphate <=> D-Fructose6-phosphate in the cytosol. D-mannose-6-phosphate aldose-ketose-isomerase, encoded by RPA3322.
- GTP + H2O => Diphosphate + GMP + H in the cytosol. XR252, no gene assigned.
- L-Cystathionine + H2O => L-Homocysteine + NH3 + Pyruvate in the cytosol. Cystathionine L-homocysteine-lyase (deaminating), encoded by RPA2559.
- Thiamindiphosphate + (S)-2-Acetolactate <=> 2-(alpha-Hydroxyethyl)thiaminediphosphate + H + Pyruvate in the cytosol. 2-Acetolactate pyruvate-lyase (carboxylating), encoded by RPA2031 and RPA2032.
- 2-Oxobutanoate + 2-(alpha-Hydroxyethyl)thiaminediphosphate + H <=> Thiamindiphosphate + (S)-2-Aceto-2-hydroxybutanoate in the cytosol. (S)-2-Aceto-2-hydroxybutanoate pyruvate-lyase (carboxylating), encoded by RPA2031 and RPA2032.
- ReducedFMN + Oxygen + Sulfoacetic acid => Glyoxylate + FMN + Sulfite + H2O + H in the cytosol. FMNH2-dependent monooxygenase (sulfoacetate), encoded by RPA2612.
- ReducedFMN + Oxygen + Taurine => FMN + Sulfite + Aminoacetaldehyde + H2O + H in the cytosol. FMN-dependent monooxygenase (taurine), encoded by RPA2612.
- NAD + Aminoacetaldehyde + H2O <=> NADH + Glycine + 2 H in the cytosol. aldehyde dehydrogenase (aminoacetaldehyde, NAD), encoded by RPA1206 or RPA2153.
- ATP [cytosol] + D-Alanyl-D-alanine [periplasm] + Glutathionedisulfide [periplasm] + H2O [cytosol] => ADP [cytosol] + D-Alanyl-D-alanine [cytosol] + Glutathionedisulfide [cytosol] + H [cytosol] + Orthophosphate [cytosol]. AlaAla-ABC transport, encoded by (RPA0099 and RPA0100 and RPA0101 and RPA0102) or (RPA0755 and RPA0758 and RPA0759 and RPA0760 and RPA0762) or (RPA1214 and RPA1215 and RPA1216 and RPA1218) or (RPA1444 and RPA1445 and RPA1446 and RPA1447 and RPA1448) or (RPA1470 and RPA1471 and RPA1472 and RPA1473) or (RPA2327 and RPA2328 and RPA2329 and RPA2330) or (RPA2643 and RPA2644 and RPA2645 and RPA2646).
- Formaldehyde + 3-Methyl-2-oxobutanoicacid => 2-Dehydropantoate in the cytosol. 2-dehydropantoate formaldehyde-lyase (3-methyl-2-oxobutanoate-forming), encoded by RPA3098.
- CDP-diacylglycerol (Light Anaerobic) + 100 sn-Glycerol3-phosphate <=> 100 CMP + Phosphatidylglycerophosphate (Light Anaerobic) + 100 H in the cytosol. CDP-diacylglycerol:sn-glycerol-3-phosphate 3-phosphatidyltransferase, encoded by RPA1170 or RPA3050.
- Phosphatidylglycerophosphate (Light Anaerobic) + 100 H2O => Phosphatidylglycerol (Light Anaerobic) + 100 Orthophosphate in the cytosol. Phosphatidylglycerophosphate phosphohydrolase, encoded by gapfilled.
- CDP-diacylglycerol (Light Anaerobic) + Phosphatidylglycerol (Light Anaerobic) + 100 H <=> 100 CMP + Cardiolipin (Light Anaerobic) in the cytosol. CDP-diacylglycerol:phosphatidylglycerol 3-phosphatidyltransferase, encoded by gapfilled.
- 2 Ferrocytochromec + Ubiquinone-8 + 2 H + 2 Photon => 2 Ferricytochromec + Ubiquinol in the cytosol. photosynthetic apparatus, encoded by RPA1548 and RPA1526 and RPA1525 and RPA1527 and RPA1528 and RPA1491 and RPA1492 and RPA2653 and RPA2654 and RPA3009 and RPA3012 and RPA3013 and RPA4291 and RPA4292.
- ATP + CoA + Octadecanoicacid => Diphosphate + AMP + Stearoyl-CoA in the cytosol. fatty-acid--CoA ligase (octadecanoate), encoded by RPA0464 or RPA0743 or RPA1234 or RPA1242 or RPA1766 or RPA2142 or RPA3299 or RPA3465 or RPA3716 or RPA4042 or RPA4267 or RPA4823.
- ATP + CoA + Myristic acid => Diphosphate + AMP + Tetradecanoyl-CoA in the cytosol. fatty-acid--CoA ligase (tetradecanoate), encoded by RPA0464 or RPA0743 or RPA1234 or RPA1242 or RPA1766 or RPA2142 or RPA3299 or RPA3465 or RPA3716 or RPA4042 or RPA4267 or RPA4823.
- NAD + (S)-3-Hydroxyisobutyrate <=> NADH + 2-Methyl-3-oxopropanoate + H in the cytosol. 3-Hydroxy-2-methylpropanoateNAD+ oxidoreductase, encoded by RPA1973 or RPA3446.
- 14 Octadecanoyl-[acyl-carrierprotein] + 6 trans-Hexadec-2-enoyl-[acp] + 26 Hexadecanoyl-[acp] + 154 (2E)-Octadecenoyl-[acp] + 100 sn-Glycerol3-phosphate => 200 Acyl-carrierprotein + Phosphatidate (Light Anaerobic) in the cytosol. Phosphatidate synthesis (light and anaerobic), encoded by (RPA2740 and RPA4334) or (RPA2740 and RPA4733) or (RPA3119 and RPA4334) or (RPA3119 and RPA4733).
- 10 trans-Hexadec-2-enoyl-[acp] + 7 Hexadecanoyl-[acp] + 183 (2E)-Octadecenoyl-[acp] + 100 sn-Glycerol3-phosphate => 200 Acyl-carrierprotein + Phosphatidate (Dark Aerobic) in the cytosol. Phosphatidate synthesis (dark and aerobic), encoded by (RPA2740 and RPA4334) or (RPA2740 and RPA4733) or (RPA3119 and RPA4334) or (RPA3119 and RPA4733).
- 100 CTP + Phosphatidate (Dark Aerobic) <=> 100 Diphosphate + CDP-diacylglycerol (Dark Aerobic) in the cytosol. CTP:phosphatidate cytidyltransferase, encoded by RPA2917.
- CDP-diacylglycerol (Light Anaerobic) + 100 Choline <=> 100 CMP + Phosphatidylcholine (Light Anaerobic) + 100 H in the cytosol. CDP-diacylglycerol:choline O-phosphatidyltransferase, encoded by RPA2672.
- 100 S-Adenosyl-L-methionine + Phosphatidyl-N-dimethylethanolamine (Light Anaerobic) <=> 100 S-Adenosyl-L-homocysteine + Phosphatidylcholine (Light Anaerobic) in the cytosol. S-adenosyl-L-methionine:phosphatidyl-N-dimethylethanolamine N-methyltransferase, encoded by RPA0335 or RPA1307.
- S-Adenosyl-L-homocysteine + 5-Methyltetrahydropteroyltri-L-glutamate <=> S-Adenosyl-L-methionine + Tetrahydropteroyltri-L-glutamate in the cytosol. Methyltransferase, encoded by RPA2397.
- S-Adenosyl-L-methionine + trans-Aconitic acid + H <=> S-Adenosyl-L-homocysteine + (E)-3-(Methoxycarbonyl)pent-2-enedioate in the cytosol. S-adenosyl-L-methionine(E)-prop-1-ene-1,2,3-tricarboxylate, encoded by RPA3605.
- 100 S-Adenosyl-L-methionine + Phosphatidylethanolamine (Light Anaerobic) <=> 100 S-Adenosyl-L-homocysteine + Phosphatidyl-N-methylethanolamine (Light Anaerobic) in the cytosol. S-adenosyl-L-methionine:phosphatidylethanolamine N-methyltransferase, encoded by RPA0335 or RPA1307.
- 100 S-Adenosyl-L-methionine + Phosphatidyl-N-methylethanolamine (Light Anaerobic) <=> 100 S-Adenosyl-L-homocysteine + Phosphatidyl-N-dimethylethanolamine (Light Anaerobic) in the cytosol. S-adenosyl-L-methionine:phosphatidyl-N-methylethanolamine N-methyltransferase, encoded by RPA0335 or RPA1307.
- 100 L-Serine + CDP-diacylglycerol (Light Anaerobic) => 100 CMP + Phosphatidylserine + 100 H in the cytosol. CDP-diacylglycerol:L-serine 3-phosphatidyltransferase, encoded by RPA2007.
- Phosphatidylserine + 100 H => Phosphatidylethanolamine (Light Anaerobic) + 100 CO2 in the cytosol. Phosphatidylserine decarboxylase (n-C120), encoded by RPA2006.
- ATP + HCO3- + Aminoimidazoleribotide => ADP + 1-(5-Phospho-D-ribosyl)-5-amino-4-imidazolecarboxylate + H + Orthophosphate in the cytosol. NCAIR synthetase and NCAIR mutase, encoded by RPA4174 and RPA4175.
- FADH2 + Ubiquinone-8 => FAD + Ubiquinol in the cytosol. succinate dehyrdogenase, encoded by RPA0216 and RPA0217 and RPA0218 and RPA0219.
- 1,2-Diacyl-sn-glycerol (Dark Aerobic) + UDP-6-sulfoquinovose <=> UDP + Sulfoquinovosyldiacylglycerol (Dark Aerobic) in the cytosol. UDP-sulfoquinovose:diacylglycerol alpha-D-sulfoquinovosyltransferase, encoded by RPA3968.
- 1,2-Diacyl-sn-glycerol (Light Anaerobic) + UDP-6-sulfoquinovose <=> UDP + Sulfoquinovosyldiacylglycerol (Light Anaerobic) in the cytosol. UDP-sulfoquinovose:diacylglycerol alpha-D-sulfoquinovosyltransferase, encoded by RPA3968.
- (S)-Dihydroorotate + Ubiquinone-8 => Orotate + Ubiquinol in the cytosol. dihydoorotic acid dehydrogenase (quinone8), encoded by RPA0797.
- (R,R)-Tartaricacid + H => D-Glycerate + CO2 in the cytosol. (R,R)-Tartrate carboxy-lyase, encoded by RPA1742.
- => Acetate in the extraorganism. acetate exchange, encoded by gapfilled.
- Acetate => in the extraorganism. acetate exchange, encoded by gapfilled. Closed in the default model.
- => Cobamidecoenzyme in the extraorganism. cobalamine exchage, encoded by gapfilled. Closed in the default model.
- Cobamidecoenzyme => in the extraorganism. cobalamine exchage, encoded by gapfilled.
- => Benzoate in the extraorganism. benzoate exchange, encoded by gapfilled. Closed in the default model.
- Benzoate => in the extraorganism. benzoate exchange, encoded by gapfilled.
- => Biotin in the extraorganism. Biotin exchange, encoded by gapfilled.
- Biotin => in the extraorganism. Biotin exchange, encoded by gapfilled. Closed in the default model.
- => Calcium in the extraorganism. Ca2 exchange, encoded by gapfilled.
- Calcium => in the extraorganism. Ca2 exchange, encoded by gapfilled. Closed in the default model.
- => CO2 in the extraorganism. CO2 exchange, encoded by gapfilled. Closed in the default model.
- CO2 => in the extraorganism. CO2 exchange, encoded by gapfilled.
- => Cu2+ in the extraorganism. Copper exchange, encoded by gapfilled.
- Cu2+ => in the extraorganism. Copper exchange, encoded by gapfilled. Closed in the default model.
- => Fe2 in the extraorganism. fe2 exchange, encoded by gapfilled.
- Fe2 => in the extraorganism. fe2 exchange, encoded by gapfilled. Closed in the default model.
- => Fe3 in the extraorganism. fe3 exchange, encoded by gapfilled.
- Fe3 => in the extraorganism. fe3 exchange, encoded by gapfilled. Closed in the default model.
- => Fumarate in the extraorganism. Fumarate exchange, encoded by gapfilled. Closed in the default model.
- Fumarate => in the extraorganism. Fumarate exchange, encoded by gapfilled.
- => Betaine in the extraorganism. Betaine exchange, encoded by gapfilled. Closed in the default model.
- Betaine => in the extraorganism. Betaine exchange, encoded by gapfilled.
- => H2O in the extraorganism. H2O exchange, encoded by gapfilled.
- H2O => in the extraorganism. H2O exchange, encoded by gapfilled.
- Hydrogen => in the extraorganism. H2 exchange, encoded by gapfilled.
- => Photon in the extraorganism. photon exchange, encoded by gapfilled.
- => Hydrogen in the extraorganism. Proton exchange, encoded by gapfilled.
- => Potassium in the extraorganism. Potassium exchange, encoded by gapfilled.
- Potassium => in the extraorganism. Potassium exchange, encoded by gapfilled. Closed in the default model.
- => (R)-Lactate in the extraorganism. Lactate exchange, encoded by gapfilled. Closed in the default model.
- (R)-Lactate => in the extraorganism. Lactate exchange, encoded by gapfilled. Closed in the default model.
- => Magnesium in the extraorganism. zinc exchange, encoded by gapfilled.
- Magnesium => in the extraorganism. zinc exchange, encoded by gapfilled.
- => Mn2 in the extraorganism. Manganese exchange, encoded by gapfilled.
- Mn2 => in the extraorganism. Manganese exchange, encoded by gapfilled. Closed in the default model.
- => Molybdate in the extraorganism. molybdate exchage, encoded by gapfilled.
- Molybdate => in the extraorganism. molybdate exchage, encoded by gapfilled. Closed in the default model.
- => Sodium in the extraorganism. Sodium exchange, encoded by gapfilled.
- Sodium => in the extraorganism. Sodium exchange, encoded by gapfilled. Closed in the default model.
- NH3 => in the extraorganism. Ammonia exchange, encoded by gapfilled.
- => Nitrate in the extraorganism. nitrate exchange, encoded by gapfilled. Closed in the default model.
- Nitrate => in the extraorganism. nitrate exchange, encoded by gapfilled.
- => Oxygen in the extraorganism. O2 exchange, encoded by gapfilled. Closed in the default model.
- Oxygen => in the extraorganism. O2 exchange, encoded by gapfilled. Closed in the default model.
- => Heme in the extraorganism. Heme exchage, encoded by gapfilled. Closed in the default model.
- Heme => in the extraorganism. Heme exchage, encoded by gapfilled.
- => Orthophosphate in the extraorganism. Phosphate exchange, encoded by gapfilled.
- Orthophosphate => in the extraorganism. Phosphate exchange, encoded by gapfilled.
- => Pantothenate in the extraorganism. pantothenate exchage, encoded by gapfilled. Closed in the default model.
- Pantothenate => in the extraorganism. pantothenate exchage, encoded by gapfilled.
- => putrescine in the extraorganism. putrescine exchange, encoded by gapfilled. Closed in the default model.
- putrescine => in the extraorganism. putrescine exchange, encoded by gapfilled.
- ATP + H2O => ADP + H + Orthophosphate in the cytosol. XR343, no gene assigned.
- Acetamide + H2O => Acetate + NH3 in the cytosol. Acetamide amidohydrolase, encoded by RPA1700 or RPA1734 or RPA3440 or RPA3628.
- 3-Phospho-D-glyceroylphosphate + H2O => 3-Phospho-D-glycerate + H + Orthophosphate in the cytosol. 3-Phospho-D-glyceroyl phosphate phosphohydrolase, encoded by RPA3173.
- Glutaconyl-1-CoA => Crotonoyl-CoA + CO2 in the cytosol. XR344, no gene assigned.
- Isopentenyldiphosphate + all-trans-Pentaprenyl diphosphate => Diphosphate + all-trans-Hexaprenyl diphosphate in the cytosol. PPTT, encoded by RPA1040.
- Isopentenyldiphosphate + all-trans-Hexaprenyl diphosphate + H => Diphosphate + all-trans-Heptaprenyldiphosphate in the cytosol. trans-hexaprenyltranstransferase, encoded by RPA1040.
- Isopentenyldiphosphate + all-trans-Heptaprenyldiphosphate => Diphosphate + all-trans-Octaprenyldiphosphate + H in the cytosol. rxn12008, encoded by RPA1040.
- 5-Hydroxyisourate + H2O => (R)-Allantoin + CO2 in the cytosol. rxn04132, no gene assigned.
- 5-Hydroxyisourate + H2O => (S)-Allantoin + CO2 in the cytosol. rxn04133, no gene assigned.
- NAD + zeta-Carotene => NADH + Neurosporene + H in the cytosol. zeta-Carotene: acceptor oxidoreductase, encoded by gapfilled.
- NAD + Neurosporene => NADH + Lycopene + H in the cytosol. Neurosporene:acceptor oxidoreductase, encoded by gapfilled.
- 2 ATP + NAD + 2-Octaprenyl-6-methoxyphenol + 3 H2O => NADH + 2 ADP + 2-Octaprenyl-6-methoxy-1,4-benzoquinone + 5 H + 2 Orthophosphate in the cytosol. 2-octaprenyl-6-methoxyphenol hydroxylase (anaerobic), encoded by gapfilled.
- 2 ATP + NAD + 2-Octaprenylphenol + 3 H2O => NADH + 2 ADP + 2-Octaprenyl-6-hydroxyphenol + 3 H + 2 Orthophosphate in the cytosol. 2-Octaprenylphenol hydroxylase (anaerobic), encoded by gapfilled.
- <=> sulfate in the extraorganism. fe3 exchange, encoded by gapfilled.
- spermidine => in the extraorganism. spermidine exchange, encoded by gapfilled.
- Succinate => in the extraorganism. succinate exchange, encoded by gapfilled.
- thiamine => in the extraorganism. thiamine exchange, encoded by gapfilled.
- thiosulfate => in the extraorganism. thiosulfate exchange, encoded by gapfilled.
- => Zinc in the extraorganism. zinc exchange, encoded by gapfilled.
- Reduced ferredoxin + Chlorophyllidea + H2O + 2 H <=> Oxidized ferredoxin + 3-Hydroxyethylbacteriochlorophyllidea in the cytosol. XR19, encoded by RPA1522 and RPA1523 and RPA1523 and RPA1541.
- NADP + Reduced ferredoxin + H <=> NADPH + Oxidized ferredoxin in the cytosol. FerredoxinNADP+ oxidoreductase, encoded by RPA1578.
- Oxidized ferredoxin + Hydrogen => Reduced ferredoxin + 2 H in the cytosol. hydrogen:ferredoxin oxidoreductase, encoded by RPA0962 and RPA0963. Closed in the default model.
- 2 ATP + Reduced ferredoxin + 2 H2O => 2 ADP + Oxidized ferredoxin + Hydrogen + 2 Orthophosphate in the cytosol. reduced ferredoxin hydrogen oxidoreductase (ATP-hydrolysing), encoded by (RPA1376 and RPA1378 and RPA1379 and RPA1380 and RPA1436 and RPA1437 and RPA1438 and RPA4619 and RPA4620) or (RPA1376 and RPA1378 and RPA1379 and RPA1380 and RPA1436 and RPA1437 and RPA4618 and RPA4619 and RPA4620) or (RPA1376 and RPA1378 and RPA1379 and RPA1435 and RPA1436 and RPA1437 and RPA1438 and RPA4619 and RPA4620) or (RPA1376 and RPA1378 and RPA1379 and RPA1435 and RPA1436 and RPA1437 and RPA4618 and RPA4619 and RPA4620).
- 16 ATP + Reduced ferredoxin + 16 H2O => 16 ADP + Oxidized ferredoxin + Hydrogen + 14 H + 16 Orthophosphate in the cytosol. reduced ferredoxin hydrogen oxidoreductase (ATP-hydrolysing), encoded by (RPA1376 and RPA1378 and RPA1379 and RPA1380 and RPA1436 and RPA1437 and RPA1438 and RPA4619 and RPA4620) or (RPA1376 and RPA1378 and RPA1379 and RPA1380 and RPA1436 and RPA1437 and RPA4618 and RPA4619 and RPA4620) or (RPA1376 and RPA1378 and RPA1379 and RPA1435 and RPA1436 and RPA1437 and RPA1438 and RPA4619 and RPA4620) or (RPA1376 and RPA1378 and RPA1379 and RPA1435 and RPA1436 and RPA1437 and RPA4618 and RPA4619 and RPA4620).
- ATP + Reduced ferredoxin + H2O + H => ADP + Oxidized ferredoxin + Hydrogen + Orthophosphate in the cytosol. reduced ferredoxin hydrogen oxidoreductase (ATP-hydrolysing), encoded by (RPA1376 and RPA1378 and RPA1379 and RPA1380 and RPA1436 and RPA1437 and RPA1438 and RPA4619 and RPA4620) or (RPA1376 and RPA1378 and RPA1379 and RPA1380 and RPA1436 and RPA1437 and RPA4618 and RPA4619 and RPA4620) or (RPA1376 and RPA1378 and RPA1379 and RPA1435 and RPA1436 and RPA1437 and RPA1438 and RPA4619 and RPA4620) or (RPA1376 and RPA1378 and RPA1379 and RPA1435 and RPA1436 and RPA1437 and RPA4618 and RPA4619 and RPA4620).

Genes: RPA2435, RPA2436, RPA2936, RPA0508, RPA0071, RPA1522, RPA1523, RPA1541, RPA0221, RPA1003, RPA1412, RPA2146, gapfilled, RPA1376, RPA1378, RPA1379, RPA1380, RPA1436, RPA1437, RPA1438, RPA4619, RPA4620, RPA4618, RPA1435, RPA2811, RPA0024, RPA1668, RPA2917, RPA1786, RPA1517, RPA0786, RPA1202, RPA1582, RPA1796, RPA1965, RPA2291, RPA0557, RPA1569, RPA2349, RPA2350, RPA2362, RPA2568, RPA2763, RPA4251, RPA4591, RPA1625, RPA1985, RPA0072, RPA1578, RPA4410, RPA0962, RPA0963, RPA2031, RPA2032, RPA3322, RPA2559, RPA2397, RPA2612, RPA0099, RPA0100, RPA0101, RPA0102, RPA0755, RPA0758, RPA0759, RPA0760, RPA0762, RPA1214, RPA1215, RPA1216, RPA1218, RPA1444, RPA1445, RPA1446, RPA1447, RPA1448, RPA1470, RPA1471, RPA1472, RPA1473, RPA2327, RPA2328, RPA2329, RPA2330, RPA2643, RPA2644, RPA2645, RPA2646, RPA3098, RPA1170, RPA3050, RPA1548, RPA1526, RPA1525, RPA1527, RPA1528, RPA1491, RPA1492, RPA2653, RPA2654, RPA3009, RPA3012, RPA3013, RPA4291, RPA4292, RPA0464, RPA0743, RPA1234, RPA1242, RPA1766, RPA2142, RPA3299, RPA3465, RPA3716, RPA4042, RPA4267, RPA4823, RPA1973, RPA3446, RPA2740, RPA4334, RPA4733, RPA3119, RPA2006, RPA2672, RPA2007, RPA4174, RPA4175, RPA0216, RPA0217, RPA0218, RPA0219, RPA3968, RPA1424, RPA3574, RPA3575, RPA0086, RPA2463, RPA2467, RPA4608, RPA0797, RPA1742, RPA1700, RPA1734, RPA3440, RPA3628, RPA0391, RPA4514, RPA3173, RPA1040, RPA3605, RPA1206, RPA2153, RPA0335, RPA1307